One subsystem of AGORA2 Escherichia coli PA25, a genome-scale metabolic model of Escherichia coli PA25, version 2.01: 29 reactions and 28 genes.

reaction | equation | compartment | EC | gene rule | PMID
acyl-CoA dehydrogenase (Isobutiryl-CoA) | 2 isobutyryl-CoA(4-) + O2 => 2 2-Methylprop-2-enoyl-CoA + 2 Water | cytosol | 1.3.8.1 | ECPA25_RS24650 | -
dihydroxy-acid dehydratase (2,3-dihydroxy-3-methylbutanoate) | (R)-2,3-Dihydroxy-3-methylbutanoate => 3-methyl-2-oxobutanoate + Water | cytosol | 4.2.1.9 | 1005500.3.4454.peg | -
3-methyl-2-oxobutanoate synthase | 3-Carboxy-3-hydroxy-4-methylpentanoate + Coenzyme A + proton <=> 3-methyl-2-oxobutanoate + Acetyl-CoA + Water | cytosol | 2.3.3.13, 4.1.3.12 | 1005500.3.5184.peg | -
Valine Transaminase | 2-Oxoglutarate + L-valine <=> 3-methyl-2-oxobutanoate + L-glutamate | cytosol | 2.6.1.42, 2.6.1.6 | 1005500.3.4453_18.peg | -
Valine-pyruvate aminotransferase, reversible | Pyruvate + L-valine <=> 3-methyl-2-oxobutanoate + L-alanine | cytosol | 2.6.1.66 | 1005500.3.4216.peg | -
Isoleucine Transaminase | 2-Oxoglutarate + L-isoleucine <=> 3-methyl-2-oxopentanoate + L-glutamate | cytosol | 2.6.1.42 | 1005500.3.4453_18.peg | -
2-oxoisovalerate dehydrogenase (acylating; 3-methyl-2-oxopentanoate) | 3-methyl-2-oxopentanoate + Coenzyme A + Nicotinamide adenine dinucleotide => 2-methylbutanoyl-CoA(4-) + Carbon dioxide + Nicotinamide adenine dinucleotide - reduced | cytosol | 1.2.1.25 | - | -
(S)-2-methylbutanoyl-CoA:oxygen 2,3-oxidoreductase | 2 2-methylbutanoyl-CoA(4-) + O2 => 2 2-methylcrotonoyl-CoA(4-) + 2 Water | cytosol | 1.3.8.1 | ECPA25_RS24650 | -
Leucine Transaminase | 2-Oxoglutarate + L-leucine <=> 4-methyl-2-oxopentanoate + L-glutamate | cytosol | 2.6.1.42, 2.6.1.6, 2.6.1.67 | 1005500.3.4453_18.peg | -
2-oxoisovalerate dehydrogenase (acylating; 4-methyl-2-oxopentaoate) | 4-methyl-2-oxopentanoate + Coenzyme A + Nicotinamide adenine dinucleotide <=> Carbon dioxide + Isovaleryl-CoA + Nicotinamide adenine dinucleotide - reduced | cytosol | 1.2.1.25 | - | -
3 hydroxyisobutyrate dehydrogenase | 3-hydroxy-2-methylpropanoate + Nicotinamide adenine dinucleotide => 2-methyl-3-oxopropanoate + proton + Nicotinamide adenine dinucleotide - reduced | cytosol | 1.1.1.31 | ECPA25_RS11560 or ECPA25_RS03740 | -
(2R,3S)-3-methylmalate:NAD+ oxidoreductase | D-erythro-3-Methylmalate + Nicotinamide adenine dinucleotide => 2-Oxobutanoate + Carbon dioxide + Nicotinamide adenine dinucleotide - reduced | cytosol | - | 1005500.3.5183.peg | -
(S)-2-Aceto-2-hydroxybutanoate pyruvate-lyase (carboxylating) | 2-Oxobutanoate + Hydroxy ethyl Thiamin diphosphate <=> (S)-2-Aceto-2-hydroxybutanoate + Thiamine diphosphate | cytosol | 2.2.1.6 | 1005500.3.4363_7.peg or 1005500.3.4364_6.peg or 1005500.3.4451_6.peg or 1005500.3.4452_7.peg or 1005500.3.5188_6.peg or 1005500.3.5189_7.peg | -
(S)-2-Aceto-2-hydroxybutanoate isomerase | (S)-2-Aceto-2-hydroxybutanoate <=> (R)-3-Hydroxy-3-methyl-2-oxopentanoate | cytosol | 1.1.1.86, 5.4.99.3 | ECPA25_RS04105 | -
(R)-2,3-Dihydroxy-3-methylpentanoate:NADP+ oxidoreductase | (R)-2,3-Dihydroxy-3-methylpentanoate + Nicotinamide adenine dinucleotide phosphate <=> (R)-3-Hydroxy-3-methyl-2-oxopentanoate + proton + Nicotinamide adenine dinucleotide phosphate - reduced | cytosol | 1.1.1.86 | ECPA25_RS04105 | -
ketol-acid reductoisomerase (2-Acetolactate) | (S)-2-Aceto-2-hydroxybutanoate + proton + Nicotinamide adenine dinucleotide phosphate - reduced <=> (R)-2,3-Dihydroxy-3-methylpentanoate + Nicotinamide adenine dinucleotide phosphate | cytosol | 1.1.1.86 | 1005500.3.4457.peg | -
Dihydroxy-acid dehydratase (2,3-dihydroxy-3-methylpentanoate) | (R)-2,3-Dihydroxy-3-methylpentanoate => 3-methyl-2-oxopentanoate + Water | cytosol | 4.2.1.9 | 1005500.3.4454.peg | -
pyruvatethiamin diphosphate acetaldehydetransferase | proton + Pyruvate + Thiamine diphosphate => Carbon dioxide + Hydroxy ethyl Thiamin diphosphate | cytosol | 2.2.1.6 | ((ECPA25_RS04130 or ECPA25_RS04570 or ECPA25_RS00595) and (ECPA25_RS04135 or ECPA25_RS04565 or ECPA25_RS00600)) or ECPA25_RS00430 | -
2-Acetolactate pyruvate-lyase (carboxylating) | (S)-2-Acetolactate + Thiamine diphosphate <=> Hydroxy ethyl Thiamin diphosphate + Pyruvate | cytosol | 2.2.1.6 | 1005500.3.4363_7.peg or 1005500.3.4364_6.peg or 1005500.3.4451_6.peg or 1005500.3.4452_7.peg or 1005500.3.5188_6.peg or 1005500.3.5189_7.peg | -
Lipoamide synthase | S-Acetyldihydrolipoamide + Thiamine diphosphate => Hydroxy ethyl Thiamin diphosphate + lipoamide | cytosol | 1.2.4.1 | ECPA25_RS00430 | -
3-isopropylmalate dehydrogenase (EC 1.1.1.85) | 3-Carboxy-2-hydroxy-4-methylpentanoate + Nicotinamide adenine dinucleotide <=> 3-Carboxy-4-methyl-2-oxopentanoate + proton + Nicotinamide adenine dinucleotide - reduced | cytosol | 1.1.1.85 | 1005500.3.5183.peg | -
2-Oxo-4-methyl-3-carboxypentanoate decarboxylation | 3-Carboxy-4-methyl-2-oxopentanoate + proton => 4-methyl-2-oxopentanoate + Carbon dioxide | cytosol | 1.1.1.85 | - | -
3-isopropylmalate dehydratase | 3-Carboxy-2-hydroxy-4-methylpentanoate <=> 2-Isopropylmaleate + Water | cytosol | 4.2.1.33 | 1005500.3.5181_16.peg or 1005500.3.5182_15.peg | -
2-isopropylmalate hydratase | 2-Isopropylmaleate + Water <=> 3-Carboxy-3-hydroxy-4-methylpentanoate | cytosol | 4.2.1.33 | 1005500.3.5181_16.peg or 1005500.3.5182_15.peg | -
ketol-acid reductoisomerase (2,3-dihydroxy-3-methylbutanoate) | (R)-2,3-Dihydroxy-3-methylbutanoate + Nicotinamide adenine dinucleotide phosphate <=> (S)-2-Acetolactate + proton + Nicotinamide adenine dinucleotide phosphate - reduced | cytosol | 1.1.1.86 | 1005500.3.4457.peg | -
(S)-2-Acetolactate isomerase | (S)-2-Acetolactate <=> 2-Oxo-3-hydroxyisovalerate | cytosol | 5.4.99.3, 1.1.1.86 | 1005500.3.4457.peg | -
ketol-acid reductoisomerase (2,3-dihydroxy-3-methylbutanoate) | (R)-2,3-Dihydroxy-3-methylbutanoate + Nicotinamide adenine dinucleotide phosphate <=> 2-Oxo-3-hydroxyisovalerate + proton + Nicotinamide adenine dinucleotide phosphate - reduced | cytosol | 1.1.1.86 | 1005500.3.4457.peg | -
2-Methylacetyl-CoA thiolase | 2-methylacetoacetyl-CoA(4-) + Coenzyme A => Acetyl-CoA + Propanoyl-CoA | cytosol | 2.3.1.16 | ECPA25_RS03745 or ECPA25_RS11555 | -
Methylmalonyl Coenzyme A Decarboxylase | proton + (S)-methylmalonyl-CoA(5-) => Carbon dioxide + Propanoyl-CoA | cytosol | 4.1.1.9 | ECPA25_RS08510 | -

Genes: ECPA25_RS04105, 1005500.3.5184.peg, 1005500.3.4363_7.peg, 1005500.3.4364_6.peg, 1005500.3.4451_6.peg, 1005500.3.4452_7.peg, 1005500.3.5188_6.peg, 1005500.3.5189_7.peg, ECPA25_RS04130, ECPA25_RS04570, ECPA25_RS00595, ECPA25_RS04135, ECPA25_RS04565, ECPA25_RS00600, ECPA25_RS00430, ECPA25_RS24650, 1005500.3.4457.peg, 1005500.3.4454.peg, ECPA25_RS11560, ECPA25_RS03740, 1005500.3.4453_18.peg, 1005500.3.5183.peg, 1005500.3.5181_16.peg, 1005500.3.5182_15.peg, ECPA25_RS03745, ECPA25_RS11555, ECPA25_RS08510, 1005500.3.4216.peg

Subsystem: Valine, leucine, and isoleucine metabolism